Histidine metabolism in Bacteroides sp.
Subsystem of Bacteroides sp. 1_1_6 (cgj-tang/MAMBO_MCMC_run), a genome-scale metabolic model of Bacteroides sp.. It holds 13 reactions and 15 genes.
The model file names no subsystems; reactions are grouped by the subsystem or pathway that their identifiers have in BiGG, VMH, KEGG or MetaCyc, so a group may be only a fragment of its pathway.

reaction | equation | compartment | EC | gene rule | PMID
histidinol-phosphatase | H2O + L-Histidinol phosphate → L-Histidinol + phosphate | cytosol | 3.1.3.15 | 469586.3.peg.2146 [g392] or 469586.3.peg.36 [g393] or 469586.3.peg.4527 [g394] | -
histidinol dehydrogenase | H2O + L-Histidinol + 2 NAD+ → 3 H+ + L-histidine + 2 NADH | cytosol | 1.1.1.23 | 469586.3.peg.34 [g390] | -
histidase | L-histidine → Ammonium + Urocanate | cytosol | 4.3.1.3 | 0000000.0.peg.5130 [g389] | -
Urocanase | H2O + Urocanate → 4-Imidazolone-5-propanoate | cytosol | 2.7.4.14 | 0000000.0.peg.1716 [g753] | -
L-histidinol:NAD+ oxidoreductase | L-Histidinol + NAD+ ⇌ H+ + L-Histidinal + NADH | cytosol | - | 0000000.0.peg.34 [g391] | -
L-histidinal:NAD+ oxidoreductase | H2O + L-Histidinal + NAD+ → 2 H+ + L-histidine + NADH | cytosol | - | 0000000.0.peg.34 [g391] | -
phosphoribosylpyrophosphate synthetase | ATP + alpha-D-Ribose 5-phosphate ⇌ AMP + H+ + 5-Phospho-alpha-D-ribose 1-diphosphate | cytosol | 2.7.6.1 | 0000000.0.peg.719 [g628] | -
ATP phosphoribosyltransferase | ATP + 5-Phospho-alpha-D-ribose 1-diphosphate → Diphosphate + 1-(5-Phosphoribosyl)-ATP | cytosol | 2.4.2.17 | 469586.3.peg.33 [g147] | -
phosphoribosyl-ATP pyrophosphatase | H2O + 1-(5-Phosphoribosyl)-ATP → H+ + Diphosphate + 1-(5-Phosphoribosyl)-AMP | cytosol | 3.6.1.31 | 0000000.0.peg.4415 [g621] | -
phosphoribosyl-AMP cyclohydrolase | H2O + 1-(5-Phosphoribosyl)-AMP → 1-(5-Phosphoribosyl)-5-[(5-phosphoribosylamino)methylideneamino]imidazole-4-carboxamide | cytosol | 3.5.4.19 | 0000000.0.peg.4415 [g621] | -
1-(5-phosphoribosyl)-5-[(5-phosphoribosylamino)methylideneamino)imidazole-4-carboxamide isomerase | 1-(5-Phosphoribosyl)-5-[(5-phosphoribosylamino)methylideneamino]imidazole-4-carboxamide ⇌ 5-[(5-phospho-1-deoxyribulos-1-ylamino)methylideneamino]-1-(5-phosphoribosyl)imidazole-4-carboxamide | cytosol | 5.3.1.16 | 0000000.0.peg.4417 [g624] | -
Imidazole-glycerol-3-phosphate synthase | L-glutamine + 5-[(5-phospho-1-deoxyribulos-1-ylamino)methylideneamino]-1-(5-phosphoribosyl)imidazole-4-carboxamide → 5-Amino-1-(5-Phospho-D-ribosyl)imidazole-4-carboxamide + D-erythro-1-(Imidazol-4-yl)glycerol 3-phosphate + L-glutamate(1-) + H+ | cytosol | 2.4.2.- | 469586.3.peg.2138 [g367] or 469586.3.peg.4387 [g368] or 469586.3.peg.4418 [g407] or 469586.3.peg.4913 [g369] | -
imidazoleglycerol-phosphate dehydratase | D-erythro-1-(Imidazol-4-yl)glycerol 3-phosphate → H2O + 3-(Imidazol-4-yl)-2-oxopropyl phosphate | cytosol | 4.2.1.19 | 469586.3.peg.36 [g393] | -

Genes: 469586.3.peg.33, 0000000.0.peg.5130, 469586.3.peg.34, 0000000.0.peg.34, 469586.3.peg.2146, 469586.3.peg.36, 469586.3.peg.4527, 469586.3.peg.2138, 469586.3.peg.4387, 469586.3.peg.4418, 469586.3.peg.4913, 0000000.0.peg.4415, 0000000.0.peg.4417, 0000000.0.peg.719, 0000000.0.peg.1716